Nitrogen metabolism in an organism or community that the file does not name
Subsystem of SRR9205668.asm1 (Gibbons-Lab/2021_microbiome_course_data), a genome-scale metabolic model of an organism or community that the file does not name. It holds 5 reactions and 4 genes.
The model file names no subsystems; reactions are grouped by the subsystem or pathway that their identifiers have in BiGG, VMH, KEGG or MetaCyc, so a group may be only a fragment of its pathway.

1. Allantoinase (ALLTN), EC 3.5.2.5
   Allantoin + H2O => Allantoate + H+  (cytosol)
   Genes: k141_21_45

2. Glutamate dehydrogenase (NAD) (GDH1), EC 1.4.1.2, 1.4.1.3, 1.4.1.4
   L-Glutamate + H2O + NAD+ <=> 2-Oxoglutarate + 2 H+ + NADH + Ammonia  (cytosol)
   Genes: k141_13_1

3. Glycine cleavage system, cytosol (GLYCL_2), EC 1.4.4.2, 1.8.1.4, 2.1.2.10
   CO2 + 5,10-Methylenetetrahydrofolate + NADH + Ammonium => Glycine + NAD+ + 5,6,7,8-Tetrahydrofolate  (cytosol)
   Genes: k141_21_207

4. NADH:flavorubredoxin oxidoreductase (NHFRBO), EC 1.7.1.14
   H+ + NADH + 2 Nitric oxide => H2O + Nitrous oxide + NAD+  (cytosol)
   Genes: k141_46_52

5. Ureidoglycolate hydrolase (UGLYCH), EC 3.5.1.116, 3.5.3.19
   H2O + 2 H+ + (-)-Ureidoglycolate => CO2 + Glyoxylate + 2 Ammonium  (cytosol)